Path2Models BMID000000140413: Reactions with no subsystem
Organism: Pirellula staleyi (strain ATCC 27377 / DSM 6068 / ICPB 4128)
20 reactions and 28 genes.

reaction | equation | compartment | EC | gene rule | PMID
succinate:acceptor oxidoreductase | AH2 + fumarate(2-) <=> succinate(2-) + an oxidized electron acceptor | intracellular | 1.3.99.1 | Psta_0865 or Psta_0866 | -
R02508 | H(+) + succinate(2-) + cystathionine <=> L-cysteine zwitterion + O-succinyl-L-homoserinate(1-) | intracellular | 2.5.1.48 | Psta_3655 | -
O3-acetyl-L-serine:thiosulfate 2-amino-2-carboxyethyltransferase (reducing, L-cysteine-forming) | H(+) + thioredoxin + trioxidosulfanidosulfate(1-) + O-acetyl-L-serine zwitterion <=> thioredoxin disulfide + acetate + L-cysteine zwitterion + HSO(3)(-) | intracellular | 2.5.1.47, 2.5.1.49, 4.2.99.8 | Psta_1771 | -
citrate oxaloacetate-lyase (forming acetate from the pro-S carboxymethyl group of citrate) | citrate <=> acetate + oxaloacetate | intracellular | 4.1.3.6 | Psta_1931 or Psta_3158 | -
2-Acetolactate pyruvate-lyase (carboxylating) | pyruvate + 2-Hydroxyethyl-ThPP <=> H(+) + 2-acetyllactate + Thiamine diphosphate | intracellular | 2.2.1.6 | Psta_1779 or Psta_4688 | -
methanol:hydrogen-peroxide oxidoreductase | 2 H2O + formaldehyde <=> methanol + hydrogen peroxide | intracellular | 1.11.1.21, 1.11.1.6, 1.11.1.7 | Psta_2741 | -
citrate hydroxymutase | isocitrate(3-) <=> citrate | intracellular | 4.2.1.3 | Psta_2259 | -
2-oxoglutarate:[dihydrolipoyllysine-residue succinyltransferase]-lipoyllysine 2-oxidoreductase (decarboxylating, acceptor-succinylating) | 2 H(+) + 2-oxoglutarate + Enzyme N6-(lipoyl)lysine <=> CO(2) + [Dihydrolipoyllysine-residue succinyltransferase] S-succinyldihydrolipoyllysine | intracellular | 1.2.4.2 | Psta_0805 or Psta_0806 or Psta_3895 | -
pyruvate:NAD+ 2-oxidoreductase (CoA-acetylating) | CoA + pyruvate + NAD(+) <=> NADH(2-) + CO(2) + acetyl-CoA(4-) | intracellular | 1.2.1.-, 1.2.1.51, 1.2.4.1, 1.8.1.4, 2.3.1.12 | Psta_3895 or Psta_3897 or Psta_3898 | -
Acetyl-CoA:carbon-dioxide ligase (ADP-forming) | acetyl-CoA(4-) + Carboxybiotin-carboxyl-carrier protein <=> malonyl-CoA(5-) + Holo-[carboxylase] | intracellular | 6.4.1.2 | Psta_1417 or Psta_4222 or Psta_4482 or Psta_4483 | -
biotin-carboxyl-carrier-protein:carbon-dioxide ligase (ADP-forming) | ATP + bicarbonate + Holo-[carboxylase] <=> Carboxybiotin-carboxyl-carrier protein + ADP + phosphate | intracellular | 6.3.4.14 | Psta_4483 or Psta_1417 or Psta_4222 or Psta_4482 | -
Tetrahydrosarcinapterin + Acetyl-CoA <=> 5-Methyl-H4SPT + CoA + CO | 5,6,7,8-tetrahydrosarcinapterin + acetyl-CoA(4-) <=> 5-methyltetrahydrosarcinapterin(4-) + CoA + carbon monoxide(1+) | intracellular | 2.3.1.- | Psta_3686 or Psta_3687 | -
2-Oxoglutarate dehydrogenase complex | CoA + 2-oxoglutarate + NAD(+) <=> NADH(2-) + CO(2) + succinyl-CoA(5-) | intracellular | 1.2.1.52, 1.2.4.2, 1.8.1.4, 2.3.1.61 | Psta_0805 or Psta_0806 or Psta_3895 | -
RXN-13158.c | NAD(+) + (2R,3S)-3-isopropylmalate(2-) <=> NADH(2-) + CO(2) + 4-methyl-2-oxopentanoate | intracellular | 1.1.1.85 | Psta_2334 | -
2-Propyn-1-al:NAD+ oxidoreductase | H2O + prop-2-ynal + NAD(+) <=> 2 H(+) + NADH(2-) + propynoate | intracellular | 1.2.1.3 | Psta_1855 or Psta_2398 | -
L-Histidinol:NAD+ oxidoreductase | 3 H(+) + 2 NADH(2-) + L-histidine zwitterion <=> L-histidinol(1+) + H2O + 2 NAD(+) | intracellular | 1.1.1.23 | Psta_4385 | -
3-isopropylmalate dehydratase | (2S)-2-isopropylmalate(2-) <=> (2R,3S)-3-isopropylmalate(2-) | intracellular | 4.2.1.33 | Psta_3946 or Psta_3945 | -
BIOMASS_REACTION | glycine + L-tyrosine zwitterion + L-aspartate(1-) + L-lysinium(1+) + L-threonine zwitterion + L-isoleucine zwitterion + L-leucine zwitterion + L-valine zwitterion + L-argininium(1+) + L-asparagine zwitterion + glutamate(1-) + L-glutamine zwitterion + L-proline + L-histidine zwitterion + L-alanine zwitterion + L-serine + L-cysteine zwitterion + L-methionine zwitterion + L-phenylalanine + L-tryptophan zwitterion + AMP + GMP(3-) + CMP + UMP(2-) + dAMP + dGMP(2-) + dCMP(2-) + dTMP + glycogen + ATP => ADP + phosphate + biomass | biomass | - | - | -
R07465 | 2-iminoacetate + C15815 + L-tyrosine zwitterion <=> 4-methyl-5-(2-phosphonatooxyethyl)thiazole(2-) | intracellular | - | Psta_1710 | -
R07464 | 4-methyl-5-(2-phosphonatooxyethyl)thiazole(2-) <=> C15815 + 1-deoxy-D-xylulose 5-phosphate(2-) + L-tyrosine zwitterion | intracellular | - | Psta_1710 | -